EMBL GEMs Prevotella histicola JCM 15637 DNF00424: Oxidative Phosphorylation
Organism: Prevotella histicola JCM 15637 DNF00424
7 reactions and 6 genes.
The model file names no subsystems; reactions are grouped by the subsystem or pathway that their identifiers have in BiGG, VMH, KEGG or MetaCyc, so a group may be only a fragment of its pathway.

1. Calcium transport via ABC system (CA2abc), EC 3.6.3.8
   ATP [cytosol] + H2O [cytosol] + Calcium [extracellular space] => ADP [cytosol] + Calcium [cytosol] + H+ [cytosol] + Phosphate [cytosol]
   Genes: ACZ48L_RS03615 [WP_025792309_1]

2. Cytochrome oxidase bo3 (ubiquinol-8: 2.5 protons) (CYTBO3)
   2.5 H+ [cytosol] + 0.5 O2 [cytosol] + Ubiquinol-8 [cytosol] => H2O [cytosol] + Ubiquinone-8 [cytosol] + 2.5 H+ [extracellular space]

3. Glycerol-3-phosphate dehydrogenase (ubiquinone-8) (G3PD5)
   Glycerol 3-phosphate + Ubiquinone-8 => Dihydroxyacetone phosphate + Ubiquinol-8  (cytosol)
   Genes: glpC [WP_025791786_1] and glpB [WP_025791787_1]

4. Glycerol-3-phosphate dehydrogenase (menaquinone-8) (G3PD6)
   Glycerol 3-phosphate + Menaquinone 8 => Dihydroxyacetone phosphate + Menaquinol 8  (cytosol)
   Genes: glpC [WP_025791786_1] and glpB [WP_025791787_1]

5. Glycerol-3-phosphate dehydrogenase (demethylmenaquinone-8) (G3PD7), EC 1.1.99.5
   2-Demethylmenaquinone 8 + Glycerol 3-phosphate => 2-Demethylmenaquinol 8 + Dihydroxyacetone phosphate  (cytosol)
   Genes: glpC [WP_025791786_1] and glpB [WP_025791787_1]

6. NADH dehydrogenase (ubiquinone-8 ) (NADH5)
   H+ + NADH + Ubiquinone-8 => NAD+ + Ubiquinol-8  (cytosol)
   Genes: ACZ48L_RS02580 [WP_025791058_1]

7. Thioredoxin reductase (NADPH) (TRDR), EC 1.8.1.9
   H+ + NADPH + Oxidized thioredoxin => NADP+ + Reduced thioredoxin  (cytosol)
   Genes: trxB [WP_008823134_1] or trxA [WP_025790761_1] or (trxB [WP_008823134_1] and trxA [WP_025790761_1]) or (trxB [WP_008823134_1] and trxA [WP_025792046_1])

Genes: ACZ48L_RS03615, glpC, glpB, ACZ48L_RS02580, trxB, trxA